One subsystem of combined_model (LewisLabUCSD/celegans_reconciliation), a genome-scale metabolic model of an organism or community that the file does not name: 54 reactions and 23 genes.

- H2O + UDP => Phosphate + H+ + UMP in the mitochondrion. Nucleoside diphosphatase  UDP (EC 3.6.1.6), encoded by apy-1. proteins: F08C6.6
- H2O + UDP => Phosphate + H+ + UMP in the cytosol. Nucleoside diphosphatase  UDP (EC 3.6.1.6), encoded by (mig-23) or (uda-1). proteins: R07E4.4, K08H10.4
- GTP + Uridine <=> H+ + GDP + UMP in the cytosol. GTP:uridine 5'-phosphotransferase (EC 2.7.1.48), no gene assigned.
- orotidine-5-phosphate + H+ <=> CO2 + UMP in the cytosol. Orotidine-5'-phosphate decarboxylase (EC 4.1.1.23), encoded by umps-1. proteins: T07C4.1
- H2O + Deoxycytidine <=> ammonia + Deoxyuridine in the cytosol. Deoxycytidine deaminase (EC 3.5.4.14), no gene assigned.
- ATP + Deoxyuridine => 2 H+ + ADP + dUMP in the cytosol. Deoxyuridine kinase (ATP:Deoxyuridine) (EC 2.7.1.21), encoded by thk-1. proteins: Y43C5A.5
- H2O + dUTP <=> Diphosphate + dUMP in the cytosol. dUTP nucleotidohydrolase (EC 3.6.1.19), encoded by hap-1. proteins: ZC395.7
- Phosphate + Deoxyuridine <=> Uracil + 2-Deoxy-D-ribose 1-phosphate in the cytosol. URA_PHOSPH_RXN_c, no gene assigned.
- Phosphate + Uridine <=> alpha-D-Ribose 1-phosphate + Uracil in the cytosol. Uridine phosphorylase (EC 2.4.2.3), encoded by upp-1. proteins: ZK783.2
- H2O + cytosine <=> ammonia + Uracil in the cytosol. Cytosine deaminase (EC 3.5.4.1), no gene assigned.
- H+ + Uracil + Nicotinamide adenine dinucleotide phosphate - reduced => 5,6-dihydrouracil + Nicotinamide adenine dinucleotide phosphate in the cytosol. Dihydropyrimidine dehydrogenase (NADP+) (EC 1.3.1.2), encoded by dpyd-1. proteins: C25F6.3
- H2O + 5,6-dihydrouracil <=> N-Carbamoyl-beta-alanine + H+ in the cytosol. Dihydropyrimidinase (EC 3.5.2.2), encoded by (dhp-2) or (dhp-2) or (dhp-1) or (dhp-1). proteins: C47E12.8, R06C7.3
- H2O + N-Carbamoyl-beta-alanine + H+ <=> CO2 + ammonia + Beta-alanine in the cytosol. β-ureidopropionase (EC 3.5.1.6), encoded by F13H8.7. proteins: F13H8.7
- UDP + 2 Reduced thioredoxin => H2O + dUDP + Oxidized thioredoxin in the cytosol. Ribonucleoside-diphosphate reductase (UDP) (EC 1.17.4.1), encoded by rnr-1 and rnr-2. proteins: T23G5.1, C03C10.3
- ATP + dUDP => H+ + ADP + dUTP in the cytosol. Nucleoside-diphosphate kinase (ATP:dUDP) (EC 2.7.4.6), encoded by (R05G6.5) or (F55A3.6) or (ndk-1) or (Y48G8AL.15). PMID 19645718. proteins: R05G6.5, F55A3.6, F25H2.5, Y48G8AL.15
- H2O + dUTP => Diphosphate + H+ + dUMP in the cytosol. dUTP pyrophosphatase (EC 3.6.1.23), encoded by dut-1. proteins: K07A1.2
- H2O + dCTP <=> ammonia + dUTP in the cytosol. dCTP deaminase (EC 3.5.4.13), encoded by dut-1. proteins: K07A1.2
- UDP + 2 Reduced thioredoxin => H2O + dUDP + Oxidized thioredoxin in the mitochondrion. Ribonucleoside-diphosphate reductase (UDP) (EC 1.17.4.1), encoded by rnr-1 and rnr-2. proteins: T23G5.1, C03C10.3
- ATP + dUDP => H+ + ADP + dUTP in the mitochondrion. Nucleoside-diphosphate kinase (ATP:dUDP) (EC 2.7.4.6), encoded by (R05G6.5) or (Y48G8AL.15). proteins: R05G6.5, Y48G8AL.15
- H2O + dUTP => Diphosphate + H+ + dUMP in the mitochondrion. dUTP pyrophosphatase (EC 3.6.1.23), encoded by dut-1. proteins: K07A1.2
- H2O + dCTP <=> ammonia + dUTP in the mitochondrion. dCTP deaminase (EC 3.5.4.13), encoded by dut-1. proteins: K07A1.2
- UDP + 2 Reduced thioredoxin => H2O + dUDP + Oxidized thioredoxin in the nucleus. Ribonucleoside-diphosphate reductase (UDP), nuclear (tryparedoxin) (EC 1.17.4.1), encoded by rnr-1 and rnr-2. proteins: T23G5.1, C03C10.3
- ATP + dUDP => H+ + ADP + dUTP in the nucleus. Nucleoside-diphosphate kinase (ATP:dUDP) (EC 2.7.4.6), encoded by (R05G6.5) or (ndk-1) or (Y48G8AL.15). PMID 19645718. proteins: R05G6.5, F25H2.5, Y48G8AL.15
- H2O + dUTP => Diphosphate + H+ + dUMP in the nucleus. dUTP pyrophosphatase (EC 3.6.1.23), encoded by dut-1. proteins: K07A1.2
- H2O + dCTP <=> ammonia + dUTP in the nucleus. dCTP deaminase (EC 3.5.4.13), encoded by dut-1. proteins: K07A1.2
- ATP + CDP => H+ + ADP + CTP in the nucleus. Nucleoside-diphosphate kinase (ATP:CDP) (EC 2.7.4.6), encoded by (R05G6.5) or (ndk-1) or (Y48G8AL.15). PMID 19645718. proteins: R05G6.5, F25H2.5, Y48G8AL.15
- ATP + CDP => H+ + ADP + CTP in the mitochondrion. Nucleoside-diphosphate kinase (ATP:CDP) (EC 2.7.4.6), encoded by (R05G6.5) or (Y48G8AL.15). proteins: R05G6.5, Y48G8AL.15
- ATP + CDP => H+ + ADP + CTP in the cytosol. Nucleoside-diphosphate kinase (ATP:CDP) (EC 2.7.4.6), encoded by (R05G6.5) or (F55A3.6) or (ndk-1) or (Y48G8AL.15). PMID 19645718. proteins: R05G6.5, F55A3.6, F25H2.5, Y48G8AL.15
- CTP + Electron transfer flavoprotein reduced => H2O + dCTP + Electron transfer flavoprotein oxidized in the cytosol. Ribonucleoside triphosphate reductase  CTP (EC 1.17.4.2), no gene assigned.
- orotidine-5-phosphate + Diphosphate <=> Orotate + 5-Phospho-alpha-D-ribose 1-diphosphate in the cytosol. Orotate phosphoribosyltransferase (EC 2.4.2.10), encoded by (umps-1) or (R12E2.11). proteins: T07C4.1, R12E2.11
- 2-deoxyribose + ATP => 2 H+ + ADP + 2-Deoxy-D-ribose 5-phosphate in the mitochondrion. RXN909_27_m (EC 2.7.1.15), encoded by F07A11.5. proteins: F07A11.5
- 2-deoxyribose + ATP => 2 H+ + ADP + 2-Deoxy-D-ribose 5-phosphate in the cytosol. RXN909_27_c (EC 2.7.1.15), encoded by F07A11.5. proteins: F07A11.5
- H2O + Bicarbonate + L-glutamine + 2 ATP => Carbamoyl phosphate + Phosphate + 4 H+ + L-glutamate + 2 ADP in the cytosol. carbamoyl-phosphate synthetase (glutamine-hydrolysing) (EC 6.3.5.5), encoded by pyr-1. proteins: D2085.1
- Carbamoyl phosphate + L-aspartate <=> Phosphate + H+ + N-Carbamoyl-L-aspartate in the cytosol. Aspartate carbamoyltransferase (EC 2.1.3.2), encoded by pyr-1. proteins: D2085.1
- (S)-dihydroorotate + H2O <=> H+ + N-Carbamoyl-L-aspartate in the cytosol. Dihydroorotase (EC 3.5.2.3), encoded by pyr-1. proteins: D2085.1
- ATP + UDP => H+ + ADP + UTP in the mitochondrion. Nucleoside-diphosphate kinase (ATP:UDP) (EC 2.7.4.6), encoded by (R05G6.5) or (Y48G8AL.15). proteins: R05G6.5, Y48G8AL.15
- ATP + UDP => H+ + ADP + UTP in the nucleus. Nucleoside-diphosphate kinase (ATP:UDP) (EC 2.7.4.6), encoded by (R05G6.5) or (ndk-1) or (Y48G8AL.15). PMID 19645718. proteins: R05G6.5, F25H2.5, Y48G8AL.15
- ATP + UDP => H+ + ADP + UTP in the cytosol. Nucleoside-diphosphate kinase (ATP:UDP) (EC 2.7.4.6), encoded by (R05G6.5) or (F55A3.6) or (ndk-1) or (Y48G8AL.15). PMID 19645718. proteins: R05G6.5, F55A3.6, F25H2.5, Y48G8AL.15
- H2O + L-glutamine + ATP + UTP => Phosphate + 3 H+ + L-glutamate + ADP + CTP in the cytosol. CTP synthetase (EC 6.3.4.2), encoded by W06H3.3. proteins: W06H3.3
- UTP + Electron transfer flavoprotein reduced => H2O + dUTP + Electron transfer flavoprotein oxidized in the cytosol. Ribonucleoside triphosphate reductase  UTP (EC 1.17.4.2), no gene assigned.
- ATP + dTDP => H+ + ADP + dTTP in the cytosol. Nucleoside-diphosphate kinase (ATP:dTDP) (EC 2.7.4.6), encoded by (R05G6.5) or (F55A3.6) or (ndk-1) or (Y48G8AL.15). PMID 19645718. proteins: R05G6.5, F55A3.6, F25H2.5, Y48G8AL.15
- ATP + dTDP => H+ + ADP + dTTP in the nucleus. Nucleoside-diphosphate kinase (ATP:dTDP) (EC 2.7.4.6), encoded by (R05G6.5) or (ndk-1) or (Y48G8AL.15). PMID 19645718. proteins: R05G6.5, F25H2.5, Y48G8AL.15
- ATP + dTDP => H+ + ADP + dTTP in the mitochondrion. Nucleoside-diphosphate kinase (ATP:dTDP) (EC 2.7.4.6), encoded by (R05G6.5) or (Y48G8AL.15). proteins: R05G6.5, Y48G8AL.15
- CDP + 2 Reduced thioredoxin => H2O + dCDP + Oxidized thioredoxin in the cytosol. Ribonucleoside-diphosphate reductase (CDP) (EC 1.17.4.1), encoded by rnr-1 and rnr-2. proteins: T23G5.1, C03C10.3
- ADP + dCDP => ATP + dCMP in the cytosol. RXN909_353_c (EC 2.7.4.14), encoded by C29F7.3. proteins: C29F7.3
- ATP + dCDP => H+ + ADP + dCTP in the cytosol. Nucleoside-diphosphate kinase (ATP:dCDP) (EC 2.7.4.6), encoded by (R05G6.5) or (F55A3.6) or (ndk-1) or (Y48G8AL.15). PMID 19645718. proteins: R05G6.5, F55A3.6, F25H2.5, Y48G8AL.15
- CDP + 2 Reduced thioredoxin => H2O + dCDP + Oxidized thioredoxin in the mitochondrion. Ribonucleoside-diphosphate reductase (CDP) (EC 1.17.4.1), encoded by rnr-1 and rnr-2. proteins: T23G5.1, C03C10.3
- ATP + dCDP => H+ + ADP + dCTP in the mitochondrion. Nucleoside-diphosphate kinase (ATP:dCDP) (EC 2.7.4.6), encoded by (R05G6.5) or (Y48G8AL.15). proteins: R05G6.5, Y48G8AL.15
- CDP + 2 Reduced thioredoxin => H2O + dCDP + Oxidized thioredoxin in the nucleus. Ribonucleoside-diphosphate reductase (CDP), nuclear (tryparedoxin) (EC 1.17.4.1), encoded by rnr-1 and rnr-2. proteins: T23G5.1, C03C10.3
- ADP + dCDP => ATP + dCMP in the nucleus. RXN909_353_n (EC 2.7.4.14), encoded by C29F7.3. proteins: C29F7.3
- ATP + dCDP => H+ + ADP + dCTP in the nucleus. Nucleoside-diphosphate kinase (ATP:dCDP) (EC 2.7.4.6), encoded by (R05G6.5) or (ndk-1) or (Y48G8AL.15). PMID 19645718. proteins: R05G6.5, F25H2.5, Y48G8AL.15
- GTP + Cytidine <=> H+ + GDP + CMP in the cytosol. Cytidine kinase (GTP) (EC 2.7.1.-), no gene assigned.
- CDP + oxidized NrdH glutaredoxin-like protein => H2O + dCDP + reduced NrdH glutaredoxin-like protein in the cytosol. RIBONUCLEOSIDE_DIP_REDUCTII_RXN_c (EC 1.17.4.-), no gene assigned.
- UDP + reduced NrdH glutaredoxin-like protein => H2O + dUDP + oxidized NrdH glutaredoxin-like protein in the cytosol. RXN0_722_c (EC 1.17.4.-), no gene assigned.

Subsystem: pyrimidine metabolism